The Consensus Genome-Scale Metabolic Model of Yeast (hongzhonglu/digital_cell_course): Glycerolipid metabolism (part 1 of 3)
Organism: Saccharomyces cerevisiae S288C
234 reactions and 20 genes.

1. glycerol-3-phosphatase (r_0489), EC 3.1.3.21
   glycerol 3-phosphate + H2O -> glycerol + phosphate  (cytoplasm)
   Genes: GPP2 [YER062C] or GPP1 [YIL053W]

2. glycerol dehydrogenase (NADP-dependent) (r_0487), EC 1.1.1.156
   glycerol + NADP(+) -> glycerone + H+ + NADPH  (cytoplasm)
   Genes: GCY1 [YOR120W]
   Evidence: PMID 11113971

3. dihydroxyacetone phosphate acyltransferase (16:0), ER membrane (r_2312), EC 2.3.1.15, 2.3.1.42
   2 H+ + palmitoyl-CoA + dihydroxyacetone phosphate -> CoA + acylglycerone phosphate (16:0)  (endoplasmic reticulum membrane)
   Genes: SCT1 [YBL011W] or GPT2 [YKR067W]
   Evidence: PMID 22345606
   Note: model.S(1281,1004) curated (PR #222)

4. dihydroxyacetone phosphate acyltransferase (16:1), ER membrane (r_2313), EC 2.3.1.15, 2.3.1.42
   2 H+ + palmitoleoyl-CoA(4-) + dihydroxyacetone phosphate -> CoA + acylglycerone phosphate (16:1)  (endoplasmic reticulum membrane)
   Genes: SCT1 [YBL011W] or GPT2 [YKR067W]
   Evidence: PMID 22345606
   Note: model.S(1281,1005) curated (PR #222)

5. dihydroxyacetone phosphate acyltransferase (18:0), ER membrane (r_2314), EC 2.3.1.15, 2.3.1.42
   2 H+ + stearoyl-CoA + dihydroxyacetone phosphate -> CoA + acylglycerone phosphate (18:0)  (endoplasmic reticulum membrane)
   Genes: GPT2 [YKR067W]
   Evidence: PMID 22345606
   Note: model.S(1281,1006) curated (PR #222)

6. dihydroxyacetone phosphate acyltransferase (16:0), lipid particle (r_2320), EC 2.3.1.15, 2.3.1.42
   dihydroxyacetone phosphate + 2 H+ + palmitoyl-CoA -> CoA + acylglycerone phosphate (16:0)  (lipid particle)
   Genes: GPT2 [YKR067W]
   Evidence: PMID 22345606
   Note: model.S(605,1012) curated (PR #222)

7. dihydroxyacetone phosphate acyltransferase (18:0), lipid particle (r_2322), EC 2.3.1.15, 2.3.1.42
   dihydroxyacetone phosphate + 2 H+ + stearoyl-CoA -> CoA + acylglycerone phosphate (18:0)  (lipid particle)
   Genes: GPT2 [YKR067W]
   Evidence: PMID 22345606
   Note: model.S(605,1014) curated (PR #222)

8. 1-acyl-sn-glycerol-3-phosphate acyltransferase (1-16:0, 2-16:1), ER membrane (r_2332), EC 2.3.1.23, 2.3.1.51
   palmitoleoyl-CoA(4-) + 1-acyl-sn-glycerol 3-phosphate (16:0) -> CoA + phosphatidate (1-16:0, 2-16:1)  (endoplasmic reticulum membrane)
   Genes: ALE1 [YOR175C]
   Evidence: PMID 22345606

9. 1-acyl-sn-glycerol-3-phosphate acyltransferase (1-16:0, 2-18:1), ER membrane (r_2333), EC 2.3.1.23, 2.3.1.51
   oleoyl-CoA + 1-acyl-sn-glycerol 3-phosphate (16:0) -> CoA + phosphatidate (1-16:0, 2-18:1)  (endoplasmic reticulum membrane)
   Genes: SLC1 [YDL052C] or ALE1 [YOR175C]
   Evidence: PMID 22345606

10. 1-acyl-sn-glycerol-3-phosphate acyltransferase (1-16:1, 2-16:1), ER membrane (r_2334), EC 2.3.1.23, 2.3.1.51
   palmitoleoyl-CoA(4-) + 1-acyl-sn-glycerol 3-phosphate (16:1) -> CoA + phosphatidate (1-16:1, 2-16:1)  (endoplasmic reticulum membrane)
   Genes: ALE1 [YOR175C]
   Evidence: PMID 22345606

11. PA phosphatase (1-16:1, 2-16:1), ER membrane (r_2346), EC 3.1.3.4
   H2O + phosphatidate (1-16:1, 2-16:1) -> 2 H+ + phosphate + diglyceride (1-16:1, 2-16:1)  (endoplasmic reticulum membrane)
   Genes: PAH1 [YMR165C]
   Evidence: PMID 22345606
   Note: model.S(1281,1038) curated (PR #222)

12. diacylglycerol acyltransferase (1-16:1, 2-16:1, 3-16:0), ER membrane (r_2370), EC 2.3.1.20, 2.3.1.22, 2.3.1.26
   palmitoyl-CoA + diglyceride (1-16:1, 2-16:1) -> CoA + triglyceride (1-16:1, 2-16:1, 3-16:0)  (endoplasmic reticulum membrane)
   Genes: ARE1 [YCR048W] or ARE2 [YNR019W] or DGA1 [YOR245C]
   Evidence: PMID 22345606

13. diacylglycerol acyltransferase (1-16:1, 2-16:1, 3-16:1), ER membrane (r_2378), EC 2.3.1.20, 2.3.1.22, 2.3.1.26
   palmitoleoyl-CoA(4-) + diglyceride (1-16:1, 2-16:1) -> CoA + triglyceride (1-16:1, 2-16:1, 3-16:1)  (endoplasmic reticulum membrane)
   Genes: ARE1 [YCR048W] or ARE2 [YNR019W] or DGA1 [YOR245C]
   Evidence: PMID 22345606

14. PE (1-16:0, 2-16:1) diacylglycerol (1-16:1, 2-16:1) acyltransferase, ER membrane (r_2892), EC 2.3.1.158
   diglyceride (1-16:1, 2-16:1) + phosphatidylethanolamine (1-16:0, 2-16:1) <-> triglyceride (1-16:1, 2-16:1, 3-16:1) + 1-acylglycerophosphoethanolamine (16:0)  (endoplasmic reticulum membrane)
   Genes: LRO1 [YNR008W]
   Evidence: PMID 22345606

15. PE (1-16:1, 2-16:1) diacylglycerol (1-16:1, 2-16:1) acyltransferase, ER membrane (r_2893), EC 2.3.1.158
   diglyceride (1-16:1, 2-16:1) + phosphatidylethanolamine (1-16:1, 2-16:1) <-> triglyceride (1-16:1, 2-16:1, 3-16:1) + 1-acylglycerophosphoethanolamine (16:1)  (endoplasmic reticulum membrane)
   Genes: LRO1 [YNR008W]
   Evidence: PMID 22345606

16. PE (1-18:0, 2-16:1) diacylglycerol (1-16:1, 2-16:1) acyltransferase, ER membrane (r_2894), EC 2.3.1.158
   diglyceride (1-16:1, 2-16:1) + phosphatidylethanolamine (1-18:0, 2-16:1) <-> triglyceride (1-16:1, 2-16:1, 3-16:1) + 1-acylglycerophosphoethanolamine (18:0)  (endoplasmic reticulum membrane)
   Genes: LRO1 [YNR008W]
   Evidence: PMID 22345606

17. PE (1-18:1, 2-16:1) diacylglycerol (1-16:1, 2-16:1) acyltransferase, ER membrane (r_2895), EC 2.3.1.158
   diglyceride (1-16:1, 2-16:1) + phosphatidylethanolamine (1-18:1, 2-16:1) <-> triglyceride (1-16:1, 2-16:1, 3-16:1) + 1-acylglycerophosphoethanolamine (18:1)  (endoplasmic reticulum membrane)
   Genes: LRO1 [YNR008W]
   Evidence: PMID 22345606

18. PC (1-16:0, 2-16:1) diacylglycerol (1-16:1, 2-16:1) acyltransferase, ER membrane (r_2956), EC 2.3.1.158
   diglyceride (1-16:1, 2-16:1) + phosphatidylcholine (1-16:0, 2-16:1) <-> triglyceride (1-16:1, 2-16:1, 3-16:1) + 1-acylglycerophosphocholine (16:0)  (endoplasmic reticulum membrane)
   Genes: LRO1 [YNR008W]
   Evidence: PMID 22345606

19. PC (1-16:1, 2-16:1) diacylglycerol (1-16:1, 2-16:1) acyltransferase, ER membrane (r_2957), EC 2.3.1.158
   diglyceride (1-16:1, 2-16:1) + phosphatidylcholine (1-16:1, 2-16:1) <-> triglyceride (1-16:1, 2-16:1, 3-16:1) + 1-acylglycerophosphocholine (16:1)  (endoplasmic reticulum membrane)
   Genes: LRO1 [YNR008W]
   Evidence: PMID 22345606

20. PC (1-18:0, 2-16:1) diacylglycerol (1-16:1, 2-16:1) acyltransferase, ER membrane (r_2958), EC 2.3.1.158
   diglyceride (1-16:1, 2-16:1) + phosphatidylcholine (1-18:0, 2-16:1) <-> triglyceride (1-16:1, 2-16:1, 3-16:1) + 1-acylglycerophosphocholine (18:0)  (endoplasmic reticulum membrane)
   Genes: LRO1 [YNR008W]
   Evidence: PMID 22345606

21. PC (1-18:1, 2-16:1) diacylglycerol (1-16:1, 2-16:1) acyltransferase, ER membrane (r_2959), EC 2.3.1.158
   diglyceride (1-16:1, 2-16:1) + phosphatidylcholine (1-18:1, 2-16:1) <-> triglyceride (1-16:1, 2-16:1, 3-16:1) + 1-acylglycerophosphocholine (18:1)  (endoplasmic reticulum membrane)
   Genes: LRO1 [YNR008W]
   Evidence: PMID 22345606

22. PC (1-18:1, 2-16:1) diacylglycerol (1-16:0, 2-16:1) acyltransferase, ER membrane (r_2951), EC 2.3.1.158
   diglyceride (1-16:0, 2-16:1) + phosphatidylcholine (1-18:1, 2-16:1) <-> triglyceride (1-16:0, 2-16:1, 3-16:1) + 1-acylglycerophosphocholine (18:1)  (endoplasmic reticulum membrane)
   Genes: LRO1 [YNR008W]
   Evidence: PMID 22345606

23. PE (1-16:0, 2-16:1) diacylglycerol (1-16:0, 2-16:1) acyltransferase, ER membrane (r_2884), EC 2.3.1.158
   diglyceride (1-16:0, 2-16:1) + phosphatidylethanolamine (1-16:0, 2-16:1) <-> triglyceride (1-16:0, 2-16:1, 3-16:1) + 1-acylglycerophosphoethanolamine (16:0)  (endoplasmic reticulum membrane)
   Genes: LRO1 [YNR008W]
   Evidence: PMID 22345606

24. PE (1-16:1, 2-16:1) diacylglycerol (1-16:0, 2-16:1) acyltransferase, ER membrane (r_2885), EC 2.3.1.158
   diglyceride (1-16:0, 2-16:1) + phosphatidylethanolamine (1-16:1, 2-16:1) <-> triglyceride (1-16:0, 2-16:1, 3-16:1) + 1-acylglycerophosphoethanolamine (16:1)  (endoplasmic reticulum membrane)
   Genes: LRO1 [YNR008W]
   Evidence: PMID 22345606

25. PE (1-18:0, 2-16:1) diacylglycerol (1-16:0, 2-16:1) acyltransferase, ER membrane (r_2886), EC 2.3.1.158
   diglyceride (1-16:0, 2-16:1) + phosphatidylethanolamine (1-18:0, 2-16:1) <-> triglyceride (1-16:0, 2-16:1, 3-16:1) + 1-acylglycerophosphoethanolamine (18:0)  (endoplasmic reticulum membrane)
   Genes: LRO1 [YNR008W]
   Evidence: PMID 22345606

26. PE (1-18:1, 2-16:1) diacylglycerol (1-16:0, 2-16:1) acyltransferase, ER membrane (r_2887), EC 2.3.1.158
   diglyceride (1-16:0, 2-16:1) + phosphatidylethanolamine (1-18:1, 2-16:1) <-> triglyceride (1-16:0, 2-16:1, 3-16:1) + 1-acylglycerophosphoethanolamine (18:1)  (endoplasmic reticulum membrane)
   Genes: LRO1 [YNR008W]
   Evidence: PMID 22345606

27. PC (1-16:0, 2-16:1) diacylglycerol (1-16:0, 2-16:1) acyltransferase, ER membrane (r_2948), EC 2.3.1.158
   diglyceride (1-16:0, 2-16:1) + phosphatidylcholine (1-16:0, 2-16:1) <-> triglyceride (1-16:0, 2-16:1, 3-16:1) + 1-acylglycerophosphocholine (16:0)  (endoplasmic reticulum membrane)
   Genes: LRO1 [YNR008W]
   Evidence: PMID 22345606

28. PC (1-16:1, 2-16:1) diacylglycerol (1-16:0, 2-16:1) acyltransferase, ER membrane (r_2949), EC 2.3.1.158
   diglyceride (1-16:0, 2-16:1) + phosphatidylcholine (1-16:1, 2-16:1) <-> triglyceride (1-16:0, 2-16:1, 3-16:1) + 1-acylglycerophosphocholine (16:1)  (endoplasmic reticulum membrane)
   Genes: LRO1 [YNR008W]
   Evidence: PMID 22345606

29. PC (1-18:0, 2-16:1) diacylglycerol (1-16:0, 2-16:1) acyltransferase, ER membrane (r_2950), EC 2.3.1.158
   diglyceride (1-16:0, 2-16:1) + phosphatidylcholine (1-18:0, 2-16:1) <-> triglyceride (1-16:0, 2-16:1, 3-16:1) + 1-acylglycerophosphocholine (18:0)  (endoplasmic reticulum membrane)
   Genes: LRO1 [YNR008W]
   Evidence: PMID 22345606

30. PC (1-18:0, 2-18:1) diacylglycerol (1-16:0, 2-16:1) acyltransferase, ER membrane (r_2954), EC 2.3.1.158
   diglyceride (1-16:0, 2-16:1) + phosphatidylcholine (1-18:0, 2-18:1) <-> triglyceride (1-16:0, 2-16:1, 3-18:1) + 1-acylglycerophosphocholine (18:0)  (endoplasmic reticulum membrane)
   Genes: LRO1 [YNR008W]
   Evidence: PMID 22345606

31. PE (1-16:0, 2-18:1) diacylglycerol (1-16:0, 2-16:1) acyltransferase, ER membrane (r_2888), EC 2.3.1.158
   diglyceride (1-16:0, 2-16:1) + phosphatidylethanolamine (1-16:0, 2-18:1) <-> triglyceride (1-16:0, 2-16:1, 3-18:1) + 1-acylglycerophosphoethanolamine (16:0)  (endoplasmic reticulum membrane)
   Genes: LRO1 [YNR008W]
   Evidence: PMID 22345606

32. PE (1-16:1, 2-18:1) diacylglycerol (1-16:0, 2-16:1) acyltransferase, ER membrane (r_2889), EC 2.3.1.158
   diglyceride (1-16:0, 2-16:1) + phosphatidylethanolamine (1-16:1, 2-18:1) <-> triglyceride (1-16:0, 2-16:1, 3-18:1) + 1-acylglycerophosphoethanolamine (16:1)  (endoplasmic reticulum membrane)
   Genes: LRO1 [YNR008W]
   Evidence: PMID 22345606

33. PE (1-18:0, 2-18:1) diacylglycerol (1-16:0, 2-16:1) acyltransferase, ER membrane (r_2890), EC 2.3.1.158
   diglyceride (1-16:0, 2-16:1) + phosphatidylethanolamine (1-18:0, 2-18:1) <-> triglyceride (1-16:0, 2-16:1, 3-18:1) + 1-acylglycerophosphoethanolamine (18:0)  (endoplasmic reticulum membrane)
   Genes: LRO1 [YNR008W]
   Evidence: PMID 22345606

34. PE (1-18:1, 2-18:1) diacylglycerol (1-16:0, 2-16:1) acyltransferase, ER membrane (r_2891), EC 2.3.1.158
   diglyceride (1-16:0, 2-16:1) + phosphatidylethanolamine (1-18:1, 2-18:1) <-> triglyceride (1-16:0, 2-16:1, 3-18:1) + 1-acylglycerophosphoethanolamine (18:1)  (endoplasmic reticulum membrane)
   Genes: LRO1 [YNR008W]
   Evidence: PMID 22345606

35. PC (1-16:0, 2-18:1) diacylglycerol (1-16:0, 2-16:1) acyltransferase, ER membrane (r_2952), EC 2.3.1.158
   diglyceride (1-16:0, 2-16:1) + phosphatidylcholine (1-16:0, 2-18:1) <-> triglyceride (1-16:0, 2-16:1, 3-18:1) + 1-acylglycerophosphocholine (16:0)  (endoplasmic reticulum membrane)
   Genes: LRO1 [YNR008W]
   Evidence: PMID 22345606

36. PC (1-16:1, 2-18:1) diacylglycerol (1-16:0, 2-16:1) acyltransferase, ER membrane (r_2953), EC 2.3.1.158
   diglyceride (1-16:0, 2-16:1) + phosphatidylcholine (1-16:1, 2-18:1) <-> triglyceride (1-16:0, 2-16:1, 3-18:1) + 1-acylglycerophosphocholine (16:1)  (endoplasmic reticulum membrane)
   Genes: LRO1 [YNR008W]
   Evidence: PMID 22345606

37. PC (1-18:1, 2-18:1) diacylglycerol (1-16:0, 2-16:1) acyltransferase, ER membrane (r_2955), EC 2.3.1.158
   diglyceride (1-16:0, 2-16:1) + phosphatidylcholine (1-18:1, 2-18:1) <-> triglyceride (1-16:0, 2-16:1, 3-18:1) + 1-acylglycerophosphocholine (18:1)  (endoplasmic reticulum membrane)
   Genes: LRO1 [YNR008W]
   Evidence: PMID 22345606

38. PC (1-18:1, 2-18:1) diacylglycerol (1-16:1, 2-16:1) acyltransferase, ER membrane (r_2963), EC 2.3.1.158
   diglyceride (1-16:1, 2-16:1) + phosphatidylcholine (1-18:1, 2-18:1) <-> triglyceride (1-16:1, 2-16:1, 3-18:1) + 1-acylglycerophosphocholine (18:1)  (endoplasmic reticulum membrane)
   Genes: LRO1 [YNR008W]
   Evidence: PMID 22345606

39. PE (1-16:0, 2-18:1) diacylglycerol (1-16:1, 2-16:1) acyltransferase, ER membrane (r_2896), EC 2.3.1.158
   diglyceride (1-16:1, 2-16:1) + phosphatidylethanolamine (1-16:0, 2-18:1) <-> triglyceride (1-16:1, 2-16:1, 3-18:1) + 1-acylglycerophosphoethanolamine (16:0)  (endoplasmic reticulum membrane)
   Genes: LRO1 [YNR008W]
   Evidence: PMID 22345606

40. PE (1-16:1, 2-18:1) diacylglycerol (1-16:1, 2-16:1) acyltransferase, ER membrane (r_2897), EC 2.3.1.158
   diglyceride (1-16:1, 2-16:1) + phosphatidylethanolamine (1-16:1, 2-18:1) <-> triglyceride (1-16:1, 2-16:1, 3-18:1) + 1-acylglycerophosphoethanolamine (16:1)  (endoplasmic reticulum membrane)
   Genes: LRO1 [YNR008W]
   Evidence: PMID 22345606

41. PE (1-18:0, 2-18:1) diacylglycerol (1-16:1, 2-16:1) acyltransferase, ER membrane (r_2898), EC 2.3.1.158
   diglyceride (1-16:1, 2-16:1) + phosphatidylethanolamine (1-18:0, 2-18:1) <-> triglyceride (1-16:1, 2-16:1, 3-18:1) + 1-acylglycerophosphoethanolamine (18:0)  (endoplasmic reticulum membrane)
   Genes: LRO1 [YNR008W]
   Evidence: PMID 22345606

42. PE (1-18:1, 2-18:1) diacylglycerol (1-16:1, 2-16:1) acyltransferase, ER membrane (r_2899), EC 2.3.1.158
   diglyceride (1-16:1, 2-16:1) + phosphatidylethanolamine (1-18:1, 2-18:1) <-> triglyceride (1-16:1, 2-16:1, 3-18:1) + 1-acylglycerophosphoethanolamine (18:1)  (endoplasmic reticulum membrane)
   Genes: LRO1 [YNR008W]
   Evidence: PMID 22345606

43. PC (1-16:0, 2-18:1) diacylglycerol (1-16:1, 2-16:1) acyltransferase, ER membrane (r_2960), EC 2.3.1.158
   diglyceride (1-16:1, 2-16:1) + phosphatidylcholine (1-16:0, 2-18:1) <-> triglyceride (1-16:1, 2-16:1, 3-18:1) + 1-acylglycerophosphocholine (16:0)  (endoplasmic reticulum membrane)
   Genes: LRO1 [YNR008W]
   Evidence: PMID 22345606

44. PC (1-16:1, 2-18:1) diacylglycerol (1-16:1, 2-16:1) acyltransferase, ER membrane (r_2961), EC 2.3.1.158
   diglyceride (1-16:1, 2-16:1) + phosphatidylcholine (1-16:1, 2-18:1) <-> triglyceride (1-16:1, 2-16:1, 3-18:1) + 1-acylglycerophosphocholine (16:1)  (endoplasmic reticulum membrane)
   Genes: LRO1 [YNR008W]
   Evidence: PMID 22345606

45. PC (1-18:0, 2-18:1) diacylglycerol (1-16:1, 2-16:1) acyltransferase, ER membrane (r_2962), EC 2.3.1.158
   diglyceride (1-16:1, 2-16:1) + phosphatidylcholine (1-18:0, 2-18:1) <-> triglyceride (1-16:1, 2-16:1, 3-18:1) + 1-acylglycerophosphocholine (18:0)  (endoplasmic reticulum membrane)
   Genes: LRO1 [YNR008W]
   Evidence: PMID 22345606

46. PC (1-18:0, 2-16:1) diacylglycerol (1-18:0, 2-16:1) acyltransferase, ER membrane (r_2966), EC 2.3.1.158
   diglyceride (1-18:0, 2-16:1) + phosphatidylcholine (1-18:0, 2-16:1) <-> triglyceride (1-18:0, 2-16:1, 3-16:1) + 1-acylglycerophosphocholine (18:0)  (endoplasmic reticulum membrane)
   Genes: LRO1 [YNR008W]
   Evidence: PMID 22345606

47. PE (1-16:0, 2-16:1) diacylglycerol (1-18:0, 2-16:1) acyltransferase, ER membrane (r_2900), EC 2.3.1.158
   diglyceride (1-18:0, 2-16:1) + phosphatidylethanolamine (1-16:0, 2-16:1) <-> triglyceride (1-18:0, 2-16:1, 3-16:1) + 1-acylglycerophosphoethanolamine (16:0)  (endoplasmic reticulum membrane)
   Genes: LRO1 [YNR008W]
   Evidence: PMID 22345606

48. PE (1-16:1, 2-16:1) diacylglycerol (1-18:0, 2-16:1) acyltransferase, ER membrane (r_2901), EC 2.3.1.158
   diglyceride (1-18:0, 2-16:1) + phosphatidylethanolamine (1-16:1, 2-16:1) <-> triglyceride (1-18:0, 2-16:1, 3-16:1) + 1-acylglycerophosphoethanolamine (16:1)  (endoplasmic reticulum membrane)
   Genes: LRO1 [YNR008W]
   Evidence: PMID 22345606

49. PE (1-18:0, 2-16:1) diacylglycerol (1-18:0, 2-16:1) acyltransferase, ER membrane (r_2902), EC 2.3.1.158
   diglyceride (1-18:0, 2-16:1) + phosphatidylethanolamine (1-18:0, 2-16:1) <-> triglyceride (1-18:0, 2-16:1, 3-16:1) + 1-acylglycerophosphoethanolamine (18:0)  (endoplasmic reticulum membrane)
   Genes: LRO1 [YNR008W]
   Evidence: PMID 22345606

50. PE (1-18:1, 2-16:1) diacylglycerol (1-18:0, 2-16:1) acyltransferase, ER membrane (r_2903), EC 2.3.1.158
   diglyceride (1-18:0, 2-16:1) + phosphatidylethanolamine (1-18:1, 2-16:1) <-> triglyceride (1-18:0, 2-16:1, 3-16:1) + 1-acylglycerophosphoethanolamine (18:1)  (endoplasmic reticulum membrane)
   Genes: LRO1 [YNR008W]
   Evidence: PMID 22345606

51. PC (1-16:0, 2-16:1) diacylglycerol (1-18:0, 2-16:1) acyltransferase, ER membrane (r_2964), EC 2.3.1.158
   diglyceride (1-18:0, 2-16:1) + phosphatidylcholine (1-16:0, 2-16:1) <-> triglyceride (1-18:0, 2-16:1, 3-16:1) + 1-acylglycerophosphocholine (16:0)  (endoplasmic reticulum membrane)
   Genes: LRO1 [YNR008W]
   Evidence: PMID 22345606

52. PC (1-16:1, 2-16:1) diacylglycerol (1-18:0, 2-16:1) acyltransferase, ER membrane (r_2965), EC 2.3.1.158
   diglyceride (1-18:0, 2-16:1) + phosphatidylcholine (1-16:1, 2-16:1) <-> triglyceride (1-18:0, 2-16:1, 3-16:1) + 1-acylglycerophosphocholine (16:1)  (endoplasmic reticulum membrane)
   Genes: LRO1 [YNR008W]
   Evidence: PMID 22345606

53. PC (1-18:1, 2-16:1) diacylglycerol (1-18:0, 2-16:1) acyltransferase, ER membrane (r_2967), EC 2.3.1.158
   diglyceride (1-18:0, 2-16:1) + phosphatidylcholine (1-18:1, 2-16:1) <-> triglyceride (1-18:0, 2-16:1, 3-16:1) + 1-acylglycerophosphocholine (18:1)  (endoplasmic reticulum membrane)
   Genes: LRO1 [YNR008W]
   Evidence: PMID 22345606

54. PC (1-18:1, 2-18:1) diacylglycerol (1-18:0, 2-16:1) acyltransferase, ER membrane (r_2971), EC 2.3.1.158
   diglyceride (1-18:0, 2-16:1) + phosphatidylcholine (1-18:1, 2-18:1) <-> triglyceride (1-18:0, 2-16:1, 3-18:1) + 1-acylglycerophosphocholine (18:1)  (endoplasmic reticulum membrane)
   Genes: LRO1 [YNR008W]
   Evidence: PMID 22345606

55. PE (1-16:0, 2-18:1) diacylglycerol (1-18:0, 2-16:1) acyltransferase, ER membrane (r_2904), EC 2.3.1.158
   diglyceride (1-18:0, 2-16:1) + phosphatidylethanolamine (1-16:0, 2-18:1) <-> triglyceride (1-18:0, 2-16:1, 3-18:1) + 1-acylglycerophosphoethanolamine (16:0)  (endoplasmic reticulum membrane)
   Genes: LRO1 [YNR008W]
   Evidence: PMID 22345606

56. PE (1-16:1, 2-18:1) diacylglycerol (1-18:0, 2-16:1) acyltransferase, ER membrane (r_2905), EC 2.3.1.158
   diglyceride (1-18:0, 2-16:1) + phosphatidylethanolamine (1-16:1, 2-18:1) <-> triglyceride (1-18:0, 2-16:1, 3-18:1) + 1-acylglycerophosphoethanolamine (16:1)  (endoplasmic reticulum membrane)
   Genes: LRO1 [YNR008W]
   Evidence: PMID 22345606

57. PE (1-18:0, 2-18:1) diacylglycerol (1-18:0, 2-16:1) acyltransferase, ER membrane (r_2906), EC 2.3.1.158
   diglyceride (1-18:0, 2-16:1) + phosphatidylethanolamine (1-18:0, 2-18:1) <-> triglyceride (1-18:0, 2-16:1, 3-18:1) + 1-acylglycerophosphoethanolamine (18:0)  (endoplasmic reticulum membrane)
   Genes: LRO1 [YNR008W]
   Evidence: PMID 22345606

58. PE (1-18:1, 2-18:1) diacylglycerol (1-18:0, 2-16:1) acyltransferase, ER membrane (r_2907), EC 2.3.1.158
   diglyceride (1-18:0, 2-16:1) + phosphatidylethanolamine (1-18:1, 2-18:1) <-> triglyceride (1-18:0, 2-16:1, 3-18:1) + 1-acylglycerophosphoethanolamine (18:1)  (endoplasmic reticulum membrane)
   Genes: LRO1 [YNR008W]
   Evidence: PMID 22345606

59. PC (1-16:0, 2-18:1) diacylglycerol (1-18:0, 2-16:1) acyltransferase, ER membrane (r_2968), EC 2.3.1.158
   diglyceride (1-18:0, 2-16:1) + phosphatidylcholine (1-16:0, 2-18:1) <-> triglyceride (1-18:0, 2-16:1, 3-18:1) + 1-acylglycerophosphocholine (16:0)  (endoplasmic reticulum membrane)
   Genes: LRO1 [YNR008W]
   Evidence: PMID 22345606

60. PC (1-16:1, 2-18:1) diacylglycerol (1-18:0, 2-16:1) acyltransferase, ER membrane (r_2969), EC 2.3.1.158
   diglyceride (1-18:0, 2-16:1) + phosphatidylcholine (1-16:1, 2-18:1) <-> triglyceride (1-18:0, 2-16:1, 3-18:1) + 1-acylglycerophosphocholine (16:1)  (endoplasmic reticulum membrane)
   Genes: LRO1 [YNR008W]
   Evidence: PMID 22345606

61. PC (1-18:0, 2-18:1) diacylglycerol (1-18:0, 2-16:1) acyltransferase, ER membrane (r_2970), EC 2.3.1.158
   diglyceride (1-18:0, 2-16:1) + phosphatidylcholine (1-18:0, 2-18:1) <-> triglyceride (1-18:0, 2-16:1, 3-18:1) + 1-acylglycerophosphocholine (18:0)  (endoplasmic reticulum membrane)
   Genes: LRO1 [YNR008W]
   Evidence: PMID 22345606

62. PC (1-18:0, 2-16:1) diacylglycerol (1-18:1, 2-16:1) acyltransferase, ER membrane (r_2974), EC 2.3.1.158
   diglyceride (1-18:1, 2-16:1) + phosphatidylcholine (1-18:0, 2-16:1) <-> triglyceride (1-18:1, 2-16:1, 3-16:1) + 1-acylglycerophosphocholine (18:0)  (endoplasmic reticulum membrane)
   Genes: LRO1 [YNR008W]
   Evidence: PMID 22345606

63. PE (1-16:0, 2-16:1) diacylglycerol (1-18:1, 2-16:1) acyltransferase, ER membrane (r_2908), EC 2.3.1.158
   diglyceride (1-18:1, 2-16:1) + phosphatidylethanolamine (1-16:0, 2-16:1) <-> triglyceride (1-18:1, 2-16:1, 3-16:1) + 1-acylglycerophosphoethanolamine (16:0)  (endoplasmic reticulum membrane)
   Genes: LRO1 [YNR008W]
   Evidence: PMID 22345606

64. PE (1-16:1, 2-16:1) diacylglycerol (1-18:1, 2-16:1) acyltransferase, ER membrane (r_2909), EC 2.3.1.158
   diglyceride (1-18:1, 2-16:1) + phosphatidylethanolamine (1-16:1, 2-16:1) <-> triglyceride (1-18:1, 2-16:1, 3-16:1) + 1-acylglycerophosphoethanolamine (16:1)  (endoplasmic reticulum membrane)
   Genes: LRO1 [YNR008W]
   Evidence: PMID 22345606

65. PE (1-18:0, 2-16:1) diacylglycerol (1-18:1, 2-16:1) acyltransferase, ER membrane (r_2910), EC 2.3.1.158
   diglyceride (1-18:1, 2-16:1) + phosphatidylethanolamine (1-18:0, 2-16:1) <-> triglyceride (1-18:1, 2-16:1, 3-16:1) + 1-acylglycerophosphoethanolamine (18:0)  (endoplasmic reticulum membrane)
   Genes: LRO1 [YNR008W]
   Evidence: PMID 22345606

66. PE (1-18:1, 2-16:1) diacylglycerol (1-18:1, 2-16:1) acyltransferase, ER membrane (r_2911), EC 2.3.1.158
   diglyceride (1-18:1, 2-16:1) + phosphatidylethanolamine (1-18:1, 2-16:1) <-> triglyceride (1-18:1, 2-16:1, 3-16:1) + 1-acylglycerophosphoethanolamine (18:1)  (endoplasmic reticulum membrane)
   Genes: LRO1 [YNR008W]
   Evidence: PMID 22345606

67. PC (1-16:0, 2-16:1) diacylglycerol (1-18:1, 2-16:1) acyltransferase, ER membrane (r_2972), EC 2.3.1.158
   diglyceride (1-18:1, 2-16:1) + phosphatidylcholine (1-16:0, 2-16:1) <-> triglyceride (1-18:1, 2-16:1, 3-16:1) + 1-acylglycerophosphocholine (16:0)  (endoplasmic reticulum membrane)
   Genes: LRO1 [YNR008W]
   Evidence: PMID 22345606

68. PC (1-16:1, 2-16:1) diacylglycerol (1-18:1, 2-16:1) acyltransferase, ER membrane (r_2973), EC 2.3.1.158
   diglyceride (1-18:1, 2-16:1) + phosphatidylcholine (1-16:1, 2-16:1) <-> triglyceride (1-18:1, 2-16:1, 3-16:1) + 1-acylglycerophosphocholine (16:1)  (endoplasmic reticulum membrane)
   Genes: LRO1 [YNR008W]
   Evidence: PMID 22345606

69. PC (1-18:1, 2-16:1) diacylglycerol (1-18:1, 2-16:1) acyltransferase, ER membrane (r_2975), EC 2.3.1.158
   diglyceride (1-18:1, 2-16:1) + phosphatidylcholine (1-18:1, 2-16:1) <-> triglyceride (1-18:1, 2-16:1, 3-16:1) + 1-acylglycerophosphocholine (18:1)  (endoplasmic reticulum membrane)
   Genes: LRO1 [YNR008W]
   Evidence: PMID 22345606

70. PC (1-18:1, 2-18:1) diacylglycerol (1-18:1, 2-16:1) acyltransferase, ER membrane (r_2979), EC 2.3.1.158
   diglyceride (1-18:1, 2-16:1) + phosphatidylcholine (1-18:1, 2-18:1) <-> triglyceride (1-18:1, 2-16:1, 3-18:1) + 1-acylglycerophosphocholine (18:1)  (endoplasmic reticulum membrane)
   Genes: LRO1 [YNR008W]
   Evidence: PMID 22345606

71. PE (1-16:0, 2-18:1) diacylglycerol (1-18:1, 2-16:1) acyltransferase, ER membrane (r_2912), EC 2.3.1.158
   diglyceride (1-18:1, 2-16:1) + phosphatidylethanolamine (1-16:0, 2-18:1) <-> triglyceride (1-18:1, 2-16:1, 3-18:1) + 1-acylglycerophosphoethanolamine (16:0)  (endoplasmic reticulum membrane)
   Genes: LRO1 [YNR008W]
   Evidence: PMID 22345606

72. PE (1-16:1, 2-18:1) diacylglycerol (1-18:1, 2-16:1) acyltransferase, ER membrane (r_2913), EC 2.3.1.158
   diglyceride (1-18:1, 2-16:1) + phosphatidylethanolamine (1-16:1, 2-18:1) <-> triglyceride (1-18:1, 2-16:1, 3-18:1) + 1-acylglycerophosphoethanolamine (16:1)  (endoplasmic reticulum membrane)
   Genes: LRO1 [YNR008W]
   Evidence: PMID 22345606

73. PE (1-18:0, 2-18:1) diacylglycerol (1-18:1, 2-16:1) acyltransferase, ER membrane (r_2914), EC 2.3.1.158
   diglyceride (1-18:1, 2-16:1) + phosphatidylethanolamine (1-18:0, 2-18:1) <-> triglyceride (1-18:1, 2-16:1, 3-18:1) + 1-acylglycerophosphoethanolamine (18:0)  (endoplasmic reticulum membrane)
   Genes: LRO1 [YNR008W]
   Evidence: PMID 22345606

74. PE (1-18:1, 2-18:1) diacylglycerol (1-18:1, 2-16:1) acyltransferase, ER membrane (r_2915), EC 2.3.1.158
   diglyceride (1-18:1, 2-16:1) + phosphatidylethanolamine (1-18:1, 2-18:1) <-> triglyceride (1-18:1, 2-16:1, 3-18:1) + 1-acylglycerophosphoethanolamine (18:1)  (endoplasmic reticulum membrane)
   Genes: LRO1 [YNR008W]
   Evidence: PMID 22345606

75. PC (1-16:0, 2-18:1) diacylglycerol (1-18:1, 2-16:1) acyltransferase, ER membrane (r_2976), EC 2.3.1.158
   diglyceride (1-18:1, 2-16:1) + phosphatidylcholine (1-16:0, 2-18:1) <-> triglyceride (1-18:1, 2-16:1, 3-18:1) + 1-acylglycerophosphocholine (16:0)  (endoplasmic reticulum membrane)
   Genes: LRO1 [YNR008W]
   Evidence: PMID 22345606